Glycerophospholipid metabolism in Streptococcus gordonii str. Challis substr. CH1 (part 2 of 2)
Subsystem of Streptococcus gordonii str. Challis substr. CH1 (cgj-tang/MAMBO_MCMC_run), a genome-scale metabolic model of Streptococcus gordonii str. Challis substr. CH1. It holds 182 reactions and 18 genes.
The model file names no subsystems; reactions are grouped by the subsystem or pathway that their identifiers have in BiGG, VMH, KEGG or MetaCyc, so a group may be only a fragment of its pathway.

89. anteisoheptadecanoyl-glycerol-3-phosphate O-acyltransferase (G3PATAI17), EC 2.3.1.15
   fa12coa,Anteiso-C17:0 CoA Anteisoheptadecanoyl-CoA + Glycerol 3-phosphate -> 1-anteisoheptadecanoyl-sn-glycerol 3-phosphate (14-methyl-hexadecanoyl, anteiso-C17) + Coenzyme A  (cytosol)
   Genes: g.1638.peg.243 [g251] and g.1638.peg.1289 [g250]

90. diacylglycerol kinase (n-C12:0) (DAGK120), EC 2.7.1.107
   1,2-Diacyl-sn-glycerol (didodecanoyl, n-C12:0) + ATP -> ADP + proton + 1,2-didodecanoyl-sn-glycerol 3-phosphate  (cytosol)
   Genes: g.1638.peg.1088 [g181]

91. CDP-diacylglycerol synthetase (n-C12:0) (DASYN120), EC 2.7.7.41
   CTP + proton + 1,2-didodecanoyl-sn-glycerol 3-phosphate -> CDP-1,2-didodecanoylglycerol + Diphosphate  (cytosol)
   Genes: g.1638.peg.519 [g184]

92. Phosphatidylglycerol synthase (n-C12:0) (PGSA120), EC 2.7.8.5
   CDP-1,2-didodecanoylglycerol + Glycerol 3-phosphate -> CMP + proton + Phosphatidylglycerophosphate (didodecanoyl, n-C12:0)  (cytosol)
   Genes: g.1638.peg.315 [g415]

93. phosphatidylglycerol phosphate phosphatase (n-C14:0) (PGPP120), EC 3.1.3.27
   Water + Phosphatidylglycerophosphate (didodecanoyl, n-C12:0) -> Phosphatidylglycerol (didodecanoyl, n-C12:0) + hydrogenphosphate  (cytosol)
   Genes: g.1638.peg.486 [g414]

94. Phosphatidylserine syntase (n-C12:0) (PSSA120), EC 2.7.8.8
   CDP-1,2-didodecanoylglycerol + L-serine -> CMP + proton + phosphatidylserine (didodecanoyl, n-C12:0)  (cytosol)
   Genes: g.1638.peg.1847 [g444]

95. Phosphatidylserine decarboxylase (n-C12:0) (PSD120), EC 4.1.1.65
   proton + phosphatidylserine (didodecanoyl, n-C12:0) -> carbon dioxide + phosphatidylethanolamine (didodecanoyl, n-C12:0)  (cytosol)
   Genes: g.1638.peg.1570 [g17]

96. diacylglycerol kinase (n-C14:0) (DAGK140), EC 2.7.1.107
   1,2-Diacyl-sn-glycerol (ditetradecanoyl, n-C14:0) + ATP -> ADP + proton + 1,2-ditetradecanoyl-sn-glycerol 3-phosphate  (cytosol)
   Genes: g.1638.peg.1088 [g181]

97. diacylglycerol kinase (n-C14:1) (DAGK141), EC 2.7.1.107
   1,2-Diacyl-sn-glycerol (ditetradec-7-enoyl, n-C14:1) + ATP -> ADP + proton + 1,2-ditetradec-7-enoyl-sn-glycerol 3-phosphate  (cytosol)
   Genes: g.1638.peg.1088 [g181]

98. CDP-diacylglycerol synthetase (n-C14:1) (DASYN141), EC 2.7.7.41
   CTP + proton + 1,2-ditetradec-7-enoyl-sn-glycerol 3-phosphate -> CDP-1,2-ditetradec-7-enoylglycerol + Diphosphate  (cytosol)
   Genes: g.1638.peg.519 [g184]

99. Phosphatidylglycerol synthase (n-C14:1) (PGSA141), EC 2.7.8.5
   CDP-1,2-ditetradec-7-enoylglycerol + Glycerol 3-phosphate -> CMP + proton + Phosphatidylglycerophosphate (ditetradec-7-enoyl, n-C14:1)  (cytosol)
   Genes: g.1638.peg.315 [g415]

100. phosphatidylglycerol phosphate phosphatase (n-C14:1) (PGPP141), EC 3.1.3.27
   Water + Phosphatidylglycerophosphate (ditetradec-7-enoyl, n-C14:1) -> Phosphatidylglycerol (ditetradec-7-enoyl, n-C14:1) + hydrogenphosphate  (cytosol)
   Genes: g.1638.peg.486 [g414]

101. Phosphatidylserine syntase (n-C14:1) (PSSA141), EC 2.7.8.8
   CDP-1,2-ditetradec-7-enoylglycerol + L-serine -> CMP + proton + phosphatidylserine (ditetradec-7-enoyl, n-C14:1)  (cytosol)
   Genes: g.1638.peg.1847 [g444]

102. Phosphatidylserine decarboxylase (n-C14:1) (PSD141), EC 4.1.1.65
   proton + phosphatidylserine (ditetradec-7-enoyl, n-C14:1) -> carbon dioxide + phosphatidylethanolamine (ditetradec-7-enoyl, n-C14:1)  (cytosol)
   Genes: g.1638.peg.1570 [g17]

103. diacylglycerol kinase (n-C16:0) (DAGK160), EC 2.7.1.107
   1,2-Diacyl-sn-glycerol (dihexadecanoyl, n-C16:0) + ATP -> ADP + proton + 1,2-dihexadecanoyl-sn-glycerol 3-phosphate  (cytosol)
   Genes: g.1638.peg.1088 [g181]

104. diacylglycerol kinase (n-C16:1) (DAGK161), EC 2.7.1.107
   1,2-Diacyl-sn-glycerol (dihexadec-9-enoyl, n-C16:1) + ATP -> ADP + proton + 1,2-dihexadec-9-enoyl-sn-glycerol 3-phosphate  (cytosol)
   Genes: g.1638.peg.1088 [g181]

105. CDP-diacylglycerol synthetase (n-C16:1) (DASYN161), EC 2.7.7.41
   CTP + proton + 1,2-dihexadec-9-enoyl-sn-glycerol 3-phosphate -> CDP-1,2-dihexadec-9-enoylglycerol + Diphosphate  (cytosol)
   Genes: g.1638.peg.519 [g184]

106. Phosphatidylglycerol synthase (n-C16:1) (PGSA161), EC 2.7.8.5
   CDP-1,2-dihexadec-9-enoylglycerol + Glycerol 3-phosphate -> CMP + proton + Phosphatidylglycerophosphate (dihexadec-9-enoyl, n-C16:1)  (cytosol)
   Genes: g.1638.peg.315 [g415]

107. phosphatidylglycerol phosphate phosphatase (n-C16:1) (PGPP161), EC 3.1.3.27
   Water + Phosphatidylglycerophosphate (dihexadec-9-enoyl, n-C16:1) -> Phosphatidylglycerol (dihexadec-9-enoyl, n-C16:1) + hydrogenphosphate  (cytosol)
   Genes: g.1638.peg.486 [g414]

108. Phosphatidylserine syntase (n-C16:1) (PSSA161), EC 2.7.8.8
   CDP-1,2-dihexadec-9-enoylglycerol + L-serine -> CMP + proton + phosphatidylserine (dihexadec-9-enoyl, n-C16:1)  (cytosol)
   Genes: g.1638.peg.1847 [g444]

109. Phosphatidylserine decarboxylase (n-C16:1) (PSD161), EC 4.1.1.65
   proton + phosphatidylserine (dihexadec-9-enoyl, n-C16:1) -> carbon dioxide + phosphatidylethanolamine (dihexadec-9enoyl, n-C16:1)  (cytosol)
   Genes: g.1638.peg.1570 [g17]

110. diacylglycerol kinase (n-C18:1) (DAGK181), EC 2.7.1.107
   1,2-Diacyl-sn-glycerol (dioctadec-11-enoyl, n-C18:1) + ATP -> ADP + proton + 1,2-dioctadec-11-enoyl-sn-glycerol 3-phosphate  (cytosol)
   Genes: g.1638.peg.1088 [g181]

111. CDP-diacylglycerol synthetase (n-C18:1) (DASYN181), EC 2.7.7.41
   CTP + proton + 1,2-dioctadec-11-enoyl-sn-glycerol 3-phosphate -> CDP-1,2-dioctadec-11-enoylglycerol + Diphosphate  (cytosol)
   Genes: g.1638.peg.519 [g184]

112. Phosphatidylglycerol synthase (n-C18:1) (PGSA181), EC 2.7.8.5
   CDP-1,2-dioctadec-11-enoylglycerol + Glycerol 3-phosphate -> CMP + proton + Phosphatidylglycerophosphate (dioctadec-11-enoyl, n-C18:1)  (cytosol)
   Genes: g.1638.peg.315 [g415]

113. phosphatidylglycerol phosphate phosphatase (n-C18:1) (PGPP181), EC 3.1.3.27
   Water + Phosphatidylglycerophosphate (dioctadec-11-enoyl, n-C18:1) -> Phosphatidylglycerol (dioctadec-11-enoyl, n-C18:1) + hydrogenphosphate  (cytosol)
   Genes: g.1638.peg.486 [g414]

114. Phosphatidylserine syntase (n-C18:1) (PSSA181), EC 2.7.8.8
   CDP-1,2-dioctadec-11-enoylglycerol + L-serine -> CMP + proton + phosphatidylserine (dioctadec-11-enoyl, n-C18:1)  (cytosol)
   Genes: g.1638.peg.1847 [g444]

115. Phosphatidylserine decarboxylase (n-C18:1) (PSD181), EC 4.1.1.65
   proton + phosphatidylserine (dioctadec-11-enoyl, n-C18:1) -> carbon dioxide + phosphatidylethanolamine (dioctadec-11-enoyl, n-C18:1)  (cytosol)
   Genes: g.1638.peg.1570 [g17]

116. Glycerophosphodiester phosphodiesterase (Glycerophosphocholine) (GPDDA1), EC 3.1.4.46
   sn-Glycero-3-phosphocholine + Water -> Choline + Glycerol 3-phosphate + proton  (cytosol)
   Genes: g.1638.peg.1911 [g296]

117. Choline kinase (CHOLK), EC 2.7.1.32
   ATP + Choline -> ADP + choline phosphate(1-) + proton  (cytosol)
   Genes: g.1638.peg.1588 [g159]

118. glycerol-3-phosphate acyltransferase (C12:0) (G3PAT120), EC 2.3.1.15
   Dodecanoyl-ACP (n-C12:0ACP) + Glycerol 3-phosphate -> 1-acyl-sn-glycerol 3-phosphate(2-) + acyl carrier protein  (cytosol)
   Genes: g.1638.peg.1289 [g250] and g.1638.peg.243 [g251]

119. 1-tetradecanoyl-sn-glycerol 3-phosphate O-acyltransferase (n-C12:0) (AGPAT120), EC 2.3.1.51
   1-acyl-sn-glycerol 3-phosphate(2-) + Dodecanoyl-ACP (n-C12:0ACP) -> acyl carrier protein + 1,2-didodecanoyl-sn-glycerol 3-phosphate  (cytosol)
   Genes: g.1638.peg.250 [g40]

120. Lysophospholipase L1 (2-acylglycerophosphotidate, n-C12:0) (LPLIPAL1A120), EC 3.1.1.5
   1-acyl-sn-glycerol 3-phosphate(2-) + Water -> laurate + Glycerol 3-phosphate + proton  (cytosol)
   Genes: g.1638.peg.1046 [g351]

121. glycerol-3-phosphate acyltransferase (C14:0) (G3PAT140), EC 2.3.1.15
   Glycerol 3-phosphate + Myristoyl-ACP (n-C14:0ACP) -> 1-tetradecanoyl-sn-glycerol 3-phosphate + acyl carrier protein  (cytosol)
   Genes: g.1638.peg.1289 [g250] and g.1638.peg.243 [g251]

122. 1-tetradecanoyl-sn-glycerol 3-phosphate O-acyltransferase (n-C14:0) (AGPAT140), EC 2.3.1.51
   1-tetradecanoyl-sn-glycerol 3-phosphate + Myristoyl-ACP (n-C14:0ACP) -> acyl carrier protein + 1,2-ditetradecanoyl-sn-glycerol 3-phosphate  (cytosol)
   Genes: g.1638.peg.250 [g40]

123. Lysophospholipase L1 (2-acylglycerophosphotidate, n-C14:0) (LPLIPAL1A140), EC 3.1.1.5
   1-tetradecanoyl-sn-glycerol 3-phosphate + Water -> Glycerol 3-phosphate + proton + tetradecanoate (n-C14:0)  (cytosol)
   Genes: g.1638.peg.1046 [g351]

124. glycerol-3-phosphate acyltransferase (C14:1) (G3PAT141), EC 2.3.1.15
   Glycerol 3-phosphate + cis-tetradec-7-enoyl-[acyl-carrier protein] (n-C14:1) -> 1-tetradec-7-enoyl-sn-glycerol 3-phosphate + acyl carrier protein  (cytosol)
   Genes: g.1638.peg.1289 [g250] and g.1638.peg.243 [g251]

125. 1-tetradec-7-enoyl-sn-glycerol 3-phosphate O-acyltransferase (n-C14:1) (AGPAT141), EC 2.3.1.51
   1-tetradec-7-enoyl-sn-glycerol 3-phosphate + cis-tetradec-7-enoyl-[acyl-carrier protein] (n-C14:1) -> acyl carrier protein + 1,2-ditetradec-7-enoyl-sn-glycerol 3-phosphate  (cytosol)
   Genes: g.1638.peg.250 [g40]

126. Lysophospholipase L1 (2-acylglycerophosphotidate, n-C14:1) (LPLIPAL1A141), EC 3.1.1.5
   1-tetradec-7-enoyl-sn-glycerol 3-phosphate + Water -> Glycerol 3-phosphate + proton + tetradecenoate (n-C14:1)  (cytosol)
   Genes: g.1638.peg.1046 [g351]

127. glycerol-3-phosphate acyltransferase (C16:0) (G3PAT160), EC 2.3.1.15
   Glycerol 3-phosphate + Palmitoyl-ACP (n-C16:0ACP) -> 1-hexadecanoyl-sn-glycerol 3-phosphate + acyl carrier protein  (cytosol)
   Genes: g.1638.peg.243 [g251] and g.1638.peg.1289 [g250]

128. 1-hexadecanoyl-sn-glycerol 3-phosphate O-acyltransferase (n-C16:0) (AGPAT160), EC 2.3.1.51
   1-hexadecanoyl-sn-glycerol 3-phosphate + Palmitoyl-ACP (n-C16:0ACP) -> acyl carrier protein + 1,2-dihexadecanoyl-sn-glycerol 3-phosphate  (cytosol)
   Genes: g.1638.peg.250 [g40]

129. Lysophospholipase L1 (2-acylglycerophosphotidate, n-C16:0) (LPLIPAL1A160), EC 3.1.1.5
   1-hexadecanoyl-sn-glycerol 3-phosphate + Water -> Glycerol 3-phosphate + proton + Hexadecanoate (n-C16:0)  (cytosol)
   Genes: g.1638.peg.1046 [g351]

130. glycerol-3-phosphate acyltransferase (C16:1) (G3PAT161), EC 2.3.1.15
   Glycerol 3-phosphate + cis-hexadec-9-enoyl-[acyl-carrier protein] (n-C16:1) -> 1-hexadec-9-enoyl-sn-glycerol 3-phosphate + acyl carrier protein  (cytosol)
   Genes: g.1638.peg.1289 [g250] and g.1638.peg.243 [g251]

131. 1-hexadec-7-enoyl-sn-glycerol 3-phosphate O-acyltransferase (n-C16:1) (AGPAT161), EC 2.3.1.51
   1-hexadec-9-enoyl-sn-glycerol 3-phosphate + cis-hexadec-9-enoyl-[acyl-carrier protein] (n-C16:1) -> acyl carrier protein + 1,2-dihexadec-9-enoyl-sn-glycerol 3-phosphate  (cytosol)
   Genes: g.1638.peg.250 [g40]

132. Lysophospholipase L1 (2-acylglycerophosphotidate, n-C16:1) (LPLIPAL1A161), EC 3.1.1.5
   1-hexadec-9-enoyl-sn-glycerol 3-phosphate + Water -> Glycerol 3-phosphate + proton + Hexadecenoate (n-C16:1)  (cytosol)
   Genes: g.1638.peg.1046 [g351]

133. glycerol-3-phosphate acyltransferase (C18:0) (G3PAT180), EC 2.3.1.15
   Glycerol 3-phosphate + Octadecanoyl-ACP (n-C18:0ACP) -> 1-octadecanoyl-sn-glycerol 3-phosphate + acyl carrier protein  (cytosol)
   Genes: g.1638.peg.1289 [g250] and g.1638.peg.243 [g251]

134. 1-octadecanoyl-sn-glycerol 3-phosphate O-acyltransferase (n-C18:0) (AGPAT180), EC 2.3.1.51
   1-octadecanoyl-sn-glycerol 3-phosphate + Octadecanoyl-ACP (n-C18:0ACP) -> acyl carrier protein + 1,2-dioctadecanoyl-sn-glycerol 3-phosphate  (cytosol)
   Genes: g.1638.peg.250 [g40]

135. Lysophospholipase L1 (2-acylglycerophosphotidate, n-C18:0) (LPLIPAL1A180), EC 3.1.1.5
   1-octadecanoyl-sn-glycerol 3-phosphate + Water -> Glycerol 3-phosphate + proton + octadecanoate (n-C18:0)  (cytosol)
   Genes: g.1638.peg.1046 [g351]

136. glycerol-3-phosphate acyltransferase (C18:1) (G3PAT181), EC 2.3.1.15
   Glycerol 3-phosphate + cis-octadec-11-enoyl-[acyl-carrier protein] (n-C18:1) -> 1-octadec-11-enoyl-sn-glycerol 3-phosphate + acyl carrier protein  (cytosol)
   Genes: g.1638.peg.1289 [g250] and g.1638.peg.243 [g251]

137. 1-octadec-7-enoyl-sn-glycerol 3-phosphate O-acyltransferase (n-C18:1) (AGPAT181), EC 2.3.1.51
   1-octadec-11-enoyl-sn-glycerol 3-phosphate + cis-octadec-11-enoyl-[acyl-carrier protein] (n-C18:1) -> acyl carrier protein + 1,2-dioctadec-11-enoyl-sn-glycerol 3-phosphate  (cytosol)
   Genes: g.1638.peg.250 [g40]

138. Lysophospholipase L1 (2-acylglycerophosphotidate, n-C18:1) (LPLIPAL1A181), EC 3.1.1.5
   1-octadec-11-enoyl-sn-glycerol 3-phosphate + Water -> Glycerol 3-phosphate + proton + octadecenoate (n-C18:1)  (cytosol)
   Genes: g.1638.peg.1046 [g351]

139. glycerol-3-phosphate dehydrogenase (NAD) (G3PD1), EC 1.1.1.94
   Glycerol 3-phosphate + Nicotinamide adenine dinucleotide <-> Dihydroxyacetone phosphate + proton + Nicotinamide adenine dinucleotide - reduced  (cytosol)
   Genes: g.1638.peg.532 [g252] or g.1638.peg.532 [g252]

140. glycerol 3 phosphate oxidase (G3PO), EC 1.1.3.21
   Glycerol 3-phosphate + O2 -> Dihydroxyacetone phosphate + Hydrogen peroxide  (cytosol)
   Genes: g.1638.peg.1483 [g253]

141. anteisopentadecanoyl-Diacylglycerol kinase (IAPDGK), EC 2.7.1.107
   1,2-Dianteisopentadecanoyl-sn-glycerol + ATP -> ADP + proton + 1,2-dianteisopentadecanoyl-sn-glycerol 3-phosphate (12-methyl-tetradecanoyl, anteiso-C15)  (cytosol)
   Genes: g.1638.peg.1088 [g181]

142. isohexadecanoyl-Diacylglycerol kinase (IHXDGK), EC 2.7.1.107
   1,2-Diisohexadecanoyl-sn-glycerol + ATP -> ADP + proton + 1,2-diisohexadecanoyl-sn-glycerol 3-phosphate (14-methyl-pentadecanoyl, iso-C16)  (cytosol)
   Genes: g.1638.peg.1088 [g181]

143. isopentadecanoyl-Diacylglycerol kinase (IPDGK), EC 2.7.1.107
   1,2-Diisopentadecanoyl-sn-glycerol + ATP -> ADP + proton + 1,2-diisopentadecanoyl-sn-glycerol 3-phosphate (13-methyl-tetradecanoyl, iso-C15)  (cytosol)
   Genes: g.1638.peg.1088 [g181]

144. isotetradecanoyl-Diacylglycerol kinase (ITDGK), EC 2.7.1.107
   1,2-Diisotetradecanoyl-sn-glycerol + ATP -> ADP + proton + 1,2-diisotetradecanoyl-sn-glycerol 3-phosphate (12-methyl-tridecanoyl, iso-C14)  (cytosol)
   Genes: g.1638.peg.1088 [g181]

145. Lysophospholipase L1 (2-acylglycerophosphoethanolamine, n-C12:0) (LPLIPAL1E120), EC 3.1.1.5
   1-Acyl-sn-glycero-3-phosphoethanolamine (n-C12:0) + Water -> laurate + sn-Glycero-3-phosphoethanolamine + proton  (cytosol)
   Genes: g.1638.peg.1046 [g351]

146. Glycerophosphodiester phosphodiesterase (Glycerophosphoethanolamine) (GPDDA2), EC 3.1.4.46
   sn-Glycero-3-phosphoethanolamine + Water -> etha + Glycerol 3-phosphate + proton  (cytosol)
   Genes: g.1638.peg.1911 [g296]

147. Lysophospholipase L1 (2-acylglycerophosphoethanolamine, n-C14:0) (LPLIPAL1E140), EC 3.1.1.5
   1-Acyl-sn-glycero-3-phosphoethanolamine (n-C14:0) + Water -> sn-Glycero-3-phosphoethanolamine + proton + tetradecanoate (n-C14:0)  (cytosol)
   Genes: g.1638.peg.1046 [g351]

148. Lysophospholipase L1 (2-acylglycerophosphoethanolamine, n-C14:1) (LPLIPAL1E141), EC 3.1.1.5
   1-Acyl-sn-glycero-3-phosphoethanolamine (n-C14:1) + Water -> sn-Glycero-3-phosphoethanolamine + proton + tetradecenoate (n-C14:1)  (cytosol)
   Genes: g.1638.peg.1046 [g351]

149. Lysophospholipase L1 (2-acylglycerophosphoethanolamine, n-C16:0) (LPLIPAL1E160), EC 3.1.1.5
   1-Acyl-sn-glycero-3-phosphoethanolamine (n-C16:0) + Water -> sn-Glycero-3-phosphoethanolamine + proton + Hexadecanoate (n-C16:0)  (cytosol)
   Genes: g.1638.peg.1046 [g351]

150. Lysophospholipase L1 (2-acylglycerophosphoethanolamine, n-C16:1) (LPLIPAL1E161), EC 3.1.1.5
   1-Acyl-sn-glycero-3-phosphoethanolamine (n-C16:1) + Water -> sn-Glycero-3-phosphoethanolamine + proton + Hexadecenoate (n-C16:1)  (cytosol)
   Genes: g.1638.peg.1046 [g351]

151. Lysophospholipase L1 (2-acylglycerophosphoethanolamine, n-C18:0) (LPLIPAL1E180), EC 3.1.1.5
   1-Acyl-sn-glycero-3-phosphoethanolamine (n-C18:0) + Water -> sn-Glycero-3-phosphoethanolamine + proton + octadecanoate (n-C18:0)  (cytosol)
   Genes: g.1638.peg.1046 [g351]

152. Lysophospholipase L1 (2-acylglycerophosphoethanolamine, n-C18:1) (LPLIPAL1E181), EC 3.1.1.5
   1-Acyl-sn-glycero-3-phosphoethanolamine (n-C18:1) + Water -> sn-Glycero-3-phosphoethanolamine + proton + octadecenoate (n-C18:1)  (cytosol)
   Genes: g.1638.peg.1046 [g351]

153. Lysophospholipase L1 (2-acylglycerophosphoglycerol, n-C12:0) (LPLIPAL1G120), EC 3.1.1.5
   1-Acyl-sn-glycero-3-phosphoglycerol (n-C12:0) + Water -> laurate + Glycerophosphoglycerol + proton  (cytosol)
   Genes: g.1638.peg.1046 [g351]

154. Glycerophosphodiester phosphodiesterase (Glycerophosphoglycerol) (GPDDA4), EC 3.1.4.46
   Glycerophosphoglycerol + Water -> Glycerol 3-phosphate + Glycerol + proton  (cytosol)
   Genes: g.1638.peg.1911 [g296]

155. Lysophospholipase L1 (2-acylglycerophosphoglycerol, n-C14:0) (LPLIPAL1G140), EC 3.1.1.5
   1-Acyl-sn-glycero-3-phosphoglycerol (n-C14:0) + Water -> Glycerophosphoglycerol + proton + tetradecanoate (n-C14:0)  (cytosol)
   Genes: g.1638.peg.1046 [g351]

156. Lysophospholipase L1 (2-acylglycerophosphoglycerol, n-C14:1) (LPLIPAL1G141), EC 3.1.1.5
   1-Acyl-sn-glycero-3-phosphoglycerol (n-C14:1) + Water -> Glycerophosphoglycerol + proton + tetradecenoate (n-C14:1)  (cytosol)
   Genes: g.1638.peg.1046 [g351]

157. Lysophospholipase L1 (2-acylglycerophosphoglycerol, n-C16:0) (LPLIPAL1G160), EC 3.1.1.5
   1-Acyl-sn-glycero-3-phosphoglycerol (n-C16:0) + Water -> Glycerophosphoglycerol + proton + Hexadecanoate (n-C16:0)  (cytosol)
   Genes: g.1638.peg.1046 [g351]

158. Lysophospholipase L1 (2-acylglycerophosphoglycerol, n-C16:1) (LPLIPAL1G161), EC 3.1.1.5
   1-Acyl-sn-glycero-3-phosphoglycerol (n-C16:1) + Water -> Glycerophosphoglycerol + proton + Hexadecenoate (n-C16:1)  (cytosol)
   Genes: g.1638.peg.1046 [g351]

159. Lysophospholipase L1 (2-acylglycerophosphoglycerol, n-C18:0) (LPLIPAL1G180), EC 3.1.1.5
   1-Acyl-sn-glycero-3-phosphoglycerol (n-C18:0) + Water -> Glycerophosphoglycerol + proton + octadecanoate (n-C18:0)  (cytosol)
   Genes: g.1638.peg.1046 [g351]

160. Lysophospholipase L1 (2-acylglycerophosphoglycerol, n-C18:1) (LPLIPAL1G181), EC 3.1.1.5
   1-Acyl-sn-glycero-3-phosphoglycerol (n-C18:1) + Water -> Glycerophosphoglycerol + proton + octadecenoate (n-C18:1)  (cytosol)
   Genes: g.1638.peg.1046 [g351]

161. Lysophospholipase L2 (2-acylglycerophosphotidate, n-C12:0) (LPLIPAL2A120), EC 3.1.1.5
   2-dodecanoyl-sn-glycerol 3-phosphate + Water -> laurate + Glycerol 3-phosphate + 2 proton  (cytosol)
   Genes: g.1638.peg.1046 [g351]

162. Lysophospholipase L2 (2-acylglycerophosphotidate, n-C14:0) (LPLIPAL2A140), EC 3.1.1.5
   2-tetradecanoyl-sn-glycerol 3-phosphate + Water -> Glycerol 3-phosphate + 2 proton + tetradecanoate (n-C14:0)  (cytosol)
   Genes: g.1638.peg.1046 [g351]

163. Lysophospholipase L2 (2-acylglycerophosphotidate, n-C14:1) (LPLIPAL2A141), EC 3.1.1.5
   2-tetradec-7-enoyl-sn-glycerol 3-phosphate + Water -> Glycerol 3-phosphate + 2 proton + tetradecenoate (n-C14:1)  (cytosol)
   Genes: g.1638.peg.1046 [g351]

164. Lysophospholipase L2 (2-acylglycerophosphotidate, n-C16:0) (LPLIPAL2A160), EC 3.1.1.5
   2-hexadecanoyl-sn-glycerol 3-phosphate + Water -> Glycerol 3-phosphate + 2 proton + Hexadecanoate (n-C16:0)  (cytosol)
   Genes: g.1638.peg.1046 [g351]

165. Lysophospholipase L2 (2-acylglycerophosphotidate, n-C16:1) (LPLIPAL2A161), EC 3.1.1.5
   2-hexadec-9-enoyl-sn-glycerol 3-phosphate + Water -> Glycerol 3-phosphate + 2 proton + Hexadecenoate (n-C16:1)  (cytosol)
   Genes: g.1638.peg.1046 [g351]

166. Lysophospholipase L2 (2-acylglycerophosphotidate, n-C18:0) (LPLIPAL2A180), EC 3.1.1.5
   2-octadecanoyl-sn-glycerol 3-phosphate + Water -> Glycerol 3-phosphate + 2 proton + octadecanoate (n-C18:0)  (cytosol)
   Genes: g.1638.peg.1046 [g351]

167. Lysophospholipase L2 (2-acylglycerophosphotidate, n-C18:1) (LPLIPAL2A181), EC 3.1.1.5
   2-octadec-11-enoyl-sn-glycerol 3-phosphate + Water -> Glycerol 3-phosphate + 2 proton + octadecenoate (n-C18:1)  (cytosol)
   Genes: g.1638.peg.1046 [g351]

168. Lysophospholipase L2 (2-acylglycerophosphoethanolamine, n-C12:0) (LPLIPAL2E120), EC 3.1.1.5
   2-Acyl-sn-glycero-3-phosphoethanolamine (n-C12:0) + Water -> laurate + sn-Glycero-3-phosphoethanolamine + proton  (cytosol)
   Genes: g.1638.peg.1046 [g351]

169. Lysophospholipase L2 (2-acylglycerophosphoethanolamine, n-C14:0) (LPLIPAL2E140), EC 3.1.1.5
   2-Acyl-sn-glycero-3-phosphoethanolamine (n-C14:0) + Water -> sn-Glycero-3-phosphoethanolamine + proton + tetradecanoate (n-C14:0)  (cytosol)
   Genes: g.1638.peg.1046 [g351]

170. Lysophospholipase L2 (2-acylglycerophosphoethanolamine, n-C14:1) (LPLIPAL2E141), EC 3.1.1.5
   2-Acyl-sn-glycero-3-phosphoethanolamine (n-C14:1) + Water -> sn-Glycero-3-phosphoethanolamine + proton + tetradecenoate (n-C14:1)  (cytosol)
   Genes: g.1638.peg.1046 [g351]

171. Lysophospholipase L2 (2-acylglycerophosphoethanolamine, n-C16:0) (LPLIPAL2E160), EC 3.1.1.5
   2-Acyl-sn-glycero-3-phosphoethanolamine (n-C16:0) + Water -> sn-Glycero-3-phosphoethanolamine + proton + Hexadecanoate (n-C16:0)  (cytosol)
   Genes: g.1638.peg.1046 [g351]

172. Lysophospholipase L2 (2-acylglycerophosphoethanolamine, n-C16:1) (LPLIPAL2E161), EC 3.1.1.5
   2-Acyl-sn-glycero-3-phosphoethanolamine (n-C16:1) + Water -> sn-Glycero-3-phosphoethanolamine + proton + Hexadecenoate (n-C16:1)  (cytosol)
   Genes: g.1638.peg.1046 [g351]

173. Lysophospholipase L2 (2-acylglycerophosphoethanolamine, n-C18:0) (LPLIPAL2E180), EC 3.1.1.5
   2-Acyl-sn-glycero-3-phosphoethanolamine (n-C18:0) + Water -> sn-Glycero-3-phosphoethanolamine + proton + octadecanoate (n-C18:0)  (cytosol)
   Genes: g.1638.peg.1046 [g351]

174. Lysophospholipase L2 (2-acylglycerophosphoethanolamine, n-C18:1) (LPLIPAL2E181), EC 3.1.1.5
   2-Acyl-sn-glycero-3-phosphoethanolamine (n-C18:1) + Water -> sn-Glycero-3-phosphoethanolamine + proton + octadecenoate (n-C18:1)  (cytosol)
   Genes: g.1638.peg.1046 [g351]

175. Lysophospholipase L2 (2-acylglycerophosphoglycerol, n-C12:0) (LPLIPAL2G120), EC 3.1.1.5
   2-Acyl-sn-glycero-3-phosphoglycerol (n-C12:0) + Water -> laurate + Glycerophosphoglycerol + proton  (cytosol)
   Genes: g.1638.peg.1046 [g351]

176. Lysophospholipase L2 (2-acylglycerophosphoglycerol, n-C14:0) (LPLIPAL2G140), EC 3.1.1.5
   2-Acyl-sn-glycero-3-phosphoglycerol (n-C14:0) + Water -> Glycerophosphoglycerol + proton + tetradecanoate (n-C14:0)  (cytosol)
   Genes: g.1638.peg.1046 [g351]

177. Lysophospholipase L2 (2-acylglycerophosphoglycerol, n-C14:1) (LPLIPAL2G141), EC 3.1.1.5
   2-Acyl-sn-glycero-3-phosphoglycerol (n-C14:1) + Water -> Glycerophosphoglycerol + proton + tetradecenoate (n-C14:1)  (cytosol)
   Genes: g.1638.peg.1046 [g351]

178. Lysophospholipase L2 (2-acylglycerophosphoglycerol, n-C16:0) (LPLIPAL2G160), EC 3.1.1.5
   2-Acyl-sn-glycero-3-phosphoglycerol (n-C16:0) + Water -> Glycerophosphoglycerol + proton + Hexadecanoate (n-C16:0)  (cytosol)
   Genes: g.1638.peg.1046 [g351]

179. Lysophospholipase L2 (2-acylglycerophosphoglycerol, n-C16:1) (LPLIPAL2G161), EC 3.1.1.5
   2-Acyl-sn-glycero-3-phosphoglycerol (n-C16:1) + Water -> Glycerophosphoglycerol + proton + Hexadecenoate (n-C16:1)  (cytosol)
   Genes: g.1638.peg.1046 [g351]

180. Lysophospholipase L2 (2-acylglycerophosphoglycerol, n-C18:0) (LPLIPAL2G180), EC 3.1.1.5
   2-Acyl-sn-glycero-3-phosphoglycerol (n-C18:0) + Water -> Glycerophosphoglycerol + proton + octadecanoate (n-C18:0)  (cytosol)
   Genes: g.1638.peg.1046 [g351]

181. Lysophospholipase L2 (2-acylglycerophosphoglycerol, n-C18:1) (LPLIPAL2G181), EC 3.1.1.5
   2-Acyl-sn-glycero-3-phosphoglycerol (n-C18:1) + Water -> Glycerophosphoglycerol + proton + octadecenoate (n-C18:1)  (cytosol)
   Genes: g.1638.peg.1046 [g351]

182. phosphoethanolamine cytidyltransferase (PETHCT), EC 2.7.7.14
   CTP + O-phosphonatoethanaminium(1-) + proton -> CDP-ethanolamine(1-) + Diphosphate  (cytosol)
   Genes: g.1638.peg.1336 [g381]